One subsystem of AGORA2 Pseudomonas putida W619, a genome-scale metabolic model of Pseudomonas putida W619, version 2.01: 28 reactions and 43 genes.
Reactions are grouped by the subsystem they have in other AGORA2 strains.

- Ethanol + NAD+ <-> Acetaldehyde + H+ + NADH in the cytoplasm. alcohol dehydrogenase (ethanol) (EC 1.1.1.1, 1.1.1.71), encoded by PPUTW619_RS15510 or PPUTW619_RS10475 or PPUTW619_RS15900 or PPUTW619_RS03310.
- Acetaldehyde + H2O + NAD+ -> Acetate + 2 H+ + NADH in the cytoplasm. Aldehyde Dehydrogenase (Acetaldehyde, NAD) (EC 1.2.1.3, 1.2.1.5), encoded by PPUTW619_RS02995 or PPUTW619_RS11435 or PPUTW619_RS11590 or PPUTW619_RS14515 or PPUTW619_RS22615 or PPUTW619_RS14890 or PPUTW619_RS00960 or PPUTW619_RS01735.
- Acetate + ATP + CoA -> Acetyl-CoA + AMP + Diphosphate in the cytoplasm. Acetyl Coenzyme A Synthetase (EC 6.2.1.1), encoded by PPUTW619_RS19095 or PPUTW619_RS03655.
- S-Acetyldihydrolipoamide + CoA <-> Acetyl-CoA + dihydrolipoamide in the cytoplasm. pyruvate dehydrogenase (dihydrolipoamide) reversible (EC 2.3.1.12), encoded by PPUTW619_RS24640.
- dihydrolipoamide + NAD+ -> H+ + lipoamide + NADH in the cytoplasm. pyruvate dehydrogenase (dihydrolipoamide dehydrogenase) (EC 1.8.1.4), encoded by PPUTW619_RS18915 or PPUTW619_RS26095 or PPUTW619_RS17725.
- D-Glyceraldehyde + H2O + NAD+ -> D-glycerate + 2 H+ + NADH in the cytoplasm. aldehyde dehydrogenase D glyceraldehyde NAD, encoded by PPUTW619_RS02995 or PPUTW619_RS11435 or PPUTW619_RS14515 or PPUTW619_RS11590 or PPUTW619_RS22615 or PPUTW619_RS14890 or PPUTW619_RS01735 or PPUTW619_RS00960.
- D-Glycerate 2-phosphate <-> H2O + Phosphoenolpyruvate in the cytoplasm. Enolase (EC 4.2.1.11), encoded by 390235.5.4085_3.peg.
- ADP + H+ + Phosphoenolpyruvate -> ATP + Pyruvate in the cytoplasm. Pyruvate Kinase (EC 2.7.1.40), encoded by 390235.5.1001_36.peg or 390235.5.2329_36.peg or 390235.5.3647_36.peg.
- L-lactate + NAD+ <-> H+ + NADH + Pyruvate in the cytoplasm. L-Lactate Dehydrogenase (EC 1.1.1.27), encoded by PPUTW619_RS03470.
- ATP + H2O + Pyruvate -> AMP + 2 H+ + Phosphoenolpyruvate + phosphate in the cytoplasm. phosphoenolpyruvate synthase (EC 2.7.9.2), encoded by PPUTW619_RS08135.
- ATP + D-Fructose 1-phosphate -> ADP + D-Fructose 1,6-bisphosphate + H+ in the cytoplasm. fructose-1-phosphate kinase (EC 2.7.1.56), encoded by unknown gene and PPUTW619_RS22225.
- D-Fructose 1,6-bisphosphate <-> Dihydroxyacetone phosphate + Glyceraldehyde 3-phosphate in the cytoplasm. Fructose-Bisphosphate Aldolase (EC 4.1.2.13), encoded by 390235.5.514_5.peg.
- Dihydroxyacetone phosphate <-> Glyceraldehyde 3-phosphate in the cytoplasm. Triose-Phosphate Isomerase (EC 5.3.1.1), encoded by 390235.5.721_45.peg.
- Glyceraldehyde 3-phosphate + NAD+ + phosphate <-> 3-Phospho-D-glyceroyl phosphate + H+ + NADH in the cytoplasm. Glyceraldehyde-3-Phosphate Dehydrogenase (EC 1.2.1.12, 1.2.1.59), encoded by 390235.5.2946_13.peg or 390235.5.4237_11.peg or 390235.5.5186_11.peg.
- Glyceraldehyde 3-phosphate + NADP+ + phosphate <-> 3-Phospho-D-glyceroyl phosphate + H+ + NADPH in the cytoplasm. D-Glyceraldehyde-3-phosphate:NADP+ oxidoreductase(phosphorylating) (EC 1.2.1.13, 1.2.1.59), encoded by 390235.5.1675_15.peg or 390235.5.2946_13.peg.
- 3-Phospho-D-glycerate + ATP <-> 3-Phospho-D-glyceroyl phosphate + ADP in the cytoplasm. Phosphoglycerate Kinase (EC 2.7.2.3), encoded by 390235.5.511_30.peg.
- D-Fructose 1,6-bisphosphate + H2O -> D-Fructose 6-phosphate + phosphate in the cytoplasm. Fructose-Bisphosphatase (EC 3.1.3.11), encoded by 390235.5.429_8.peg.
- beta-D-glucose 6-phosphate <-> D-Fructose 6-phosphate in the cytoplasm. beta-D-Glucose 6-phosphate ketol-isomerase (EC 5.3.1.9), encoded by PPUTW619_RS03660.
- ATP + D-Fructose 6-phosphate -> ADP + D-Fructose 1,6-bisphosphate + H+ in the cytoplasm. Phosphofructokinase (EC 2.7.1.11), no gene assigned.
- D-Glucose 6-phosphate <-> D-Fructose 6-phosphate in the cytoplasm. Glucose-6-Phosphate Isomerase (EC 5.3.1.9), encoded by 390235.5.737_27.peg.
- beta D-glucose <-> D-glucose in the cytoplasm. aldose 1-epimerase (glucose), reversible (EC 5.1.3.3), encoded by PPUTW619_RS05965 or PPUTW619_RS21240 or PPUTW619_RS00705.
- ATP + D-glucose -> ADP + D-Glucose 6-phosphate + H+ in the cytoplasm. Hexokinase (D-Glucose:ATP) (EC 2.7.1.1, 2.7.1.2), encoded by PPUTW619_RS21285.
- D-Glucose 6-phosphate <-> beta-D-glucose 6-phosphate in the cytoplasm. alpha-D-Glucose 6-phosphate ketol-isomerase (EC 5.3.1.9), encoded by PPUTW619_RS03660.
- beta D-Glucose 1-phosphate <-> beta-D-glucose 6-phosphate in the cytoplasm. phosphoglucomutase (EC 5.4.2.2), encoded by PPUTW619_RS12270.
- D-Glucose 1-phosphate <-> D-Glucose 6-phosphate in the cytoplasm. Phosphoglucomutase (EC 5.4.2.2, 5.4.2.5, 5.4.2.8), encoded by PPUTW619_RS00910 or PPUTW619_RS15015.
- ATP + beta D-glucose -> ADP + beta-D-glucose 6-phosphate + H+ in the cytoplasm. ATPD-glucose 6-phosphotransferase (EC 2.7.1.1), encoded by PPUTW619_RS21285.
- ATP + D-Tagatose 6-phosphate -> ADP + H+ + D-Tagatose 1,6-biphosphate in the cytoplasm. Phosphofructokinase (EC 2.7.1.11), encoded by unknown gene and PPUTW619_RS22225.
- D-Glycerate 2-phosphate <-> 3-Phospho-D-glycerate in the cytoplasm. Phosphoglycerate Mutase (EC 5.4.2.1, 5.4.2.11, 5.4.2.12), encoded by 390235.5.415_34.peg.

Genes: PPUTW619_RS19095, PPUTW619_RS03655, PPUTW619_RS15510, PPUTW619_RS10475, PPUTW619_RS15900, PPUTW619_RS03310, PPUTW619_RS02995, PPUTW619_RS11435, PPUTW619_RS11590, PPUTW619_RS14515, PPUTW619_RS22615, PPUTW619_RS14890, PPUTW619_RS00960, PPUTW619_RS01735, 390235.5.4085_3.peg, 390235.5.514_5.peg, 390235.5.429_8.peg, PPUTW619_RS22225, PPUTW619_RS03660, PPUTW619_RS05965, PPUTW619_RS21240, PPUTW619_RS00705, 390235.5.2946_13.peg, 390235.5.4237_11.peg, 390235.5.5186_11.peg, 390235.5.1675_15.peg, PPUTW619_RS21285, PPUTW619_RS03470, PPUTW619_RS24640, PPUTW619_RS18915, PPUTW619_RS26095, PPUTW619_RS17725, 390235.5.737_27.peg, 390235.5.511_30.peg, 390235.5.415_34.peg, PPUTW619_RS00910, PPUTW619_RS15015, PPUTW619_RS12270, PPUTW619_RS08135, 390235.5.1001_36.peg, 390235.5.2329_36.peg, 390235.5.3647_36.peg, 390235.5.721_45.peg

Subsystem: Glycolysis/gluconeogenesis